Fatty acid activation (endoplasmic reticular) in Homo sapiens
Subsystem of blankName (saracardoso/Metabolic_Models), a genome-scale metabolic model of Homo sapiens. It holds 55 reactions and 11 genes.

1. MAR02942, EC 6.2.1.3
   AMP + lauroyl-CoA + PPi -> ATP + CoA + lauric acid  (endoplasmic reticulum)
   Genes: ACSL4 or ACSBG1 or ACSL3 or ACSBG2 or SLC27A2 or ACSL1 or ACSL6 or ACSL5 or MEIKIN Closed in the default model.

2. MAR02943, EC 6.2.1.3
   AMP + PPi + tridecanoyl-CoA -> ATP + CoA + tridecylic acid  (endoplasmic reticulum)
   Genes: ACSL4 or ACSBG1 or ACSL3 or ACSBG2 or SLC27A2 or ACSL1 or ACSL6 or ACSL5 or MEIKIN Closed in the default model.

3. MAR02944, EC 6.2.1.3
   AMP + myristoyl-CoA + PPi -> ATP + CoA + myristic acid  (endoplasmic reticulum)
   Genes: ACSL4 or ACSBG1 or ACSL3 or ACSBG2 or SLC27A2 or ACSL1 or ACSL6 or ACSL5 or MEIKIN Closed in the default model.

4. MAR02945, EC 6.2.1.3
   5-tetradecenoyl-CoA + AMP + PPi -> ATP + CoA + physeteric acid  (endoplasmic reticulum)
   Genes: ACSL4 or ACSBG1 or ACSL3 or ACSBG2 or SLC27A2 or ACSL1 or ACSL6 or ACSL5 or MEIKIN Closed in the default model.

5. MAR02946, EC 6.2.1.3
   (9E)-tetradecenoic acid + ATP + CoA -> (9E)-tetradecenoyl-CoA + AMP + PPi  (endoplasmic reticulum)
   Genes: ACSL4 or ACSBG1 or ACSL3 or ACSBG2 or SLC27A2 or ACSL1 or ACSL6 or ACSL5 or MEIKIN Closed in the default model.

6. MAR02947, EC 6.2.1.3
   (7Z)-tetradecenoic acid + ATP + CoA -> (7Z)-tetradecenoyl-CoA + AMP + PPi  (endoplasmic reticulum)
   Genes: ACSL4 or ACSBG1 or ACSL3 or ACSBG2 or SLC27A2 or ACSL1 or ACSL6 or ACSL5 or MEIKIN Closed in the default model.

7. MAR02948, EC 6.2.1.3
   AMP + pentadecanoyl-CoA + PPi -> ATP + CoA + pentadecylic acid  (endoplasmic reticulum)
   Genes: ACSL4 or ACSBG1 or ACSL3 or ACSBG2 or SLC27A2 or ACSL1 or ACSL6 or ACSL5 or MEIKIN Closed in the default model.

8. MAR02949, EC 6.2.1.3
   AMP + palmitoyl-CoA + PPi -> ATP + CoA + palmitate  (endoplasmic reticulum)
   Genes: ACSL4 or ACSBG1 or ACSL3 or ACSBG2 or SLC27A2 or ACSL1 or ACSL6 or ACSL5 or MEIKIN
   Evidence: PMID 8584017, 10548543, 17379924, 17681178, 10548543 Closed in the default model.

9. MAR02951, EC 6.2.1.3
   7-hexadecenoyl-CoA + AMP + PPi -> 7-palmitoleic acid + ATP + CoA  (endoplasmic reticulum)
   Genes: ACSL4 or ACSBG1 or ACSL3 or ACSBG2 or SLC27A2 or ACSL1 or ACSL6 or ACSL5 or MEIKIN Closed in the default model.

10. MAR02952, EC 6.2.1.3
   AMP + palmitoleoyl-CoA + PPi <-> ATP + CoA + palmitolate  (endoplasmic reticulum)
   Genes: ACSL4 or ACSBG1 or ACSL3 or ACSBG2 or SLC27A2 or ACSL1 or ACSL6 or ACSL5 or MEIKIN
   Evidence: PMID 8584017, 9784915, 10479480

11. MAR02954, EC 6.2.1.3
   AMP + heptadecanoyl-CoA + PPi -> ATP + CoA + margaric acid  (endoplasmic reticulum)
   Genes: ACSL4 or ACSBG1 or ACSL3 or ACSBG2 or SLC27A2 or ACSL1 or ACSL6 or ACSL5 or MEIKIN Closed in the default model.

12. MAR02955, EC 6.2.1.3
   (10Z)-heptadecenoic acid + ATP + CoA -> (10Z)-heptadecenoyl-CoA + AMP + PPi  (endoplasmic reticulum)
   Genes: ACSL4 or ACSBG1 or ACSL3 or ACSBG2 or SLC27A2 or ACSL1 or ACSL6 or ACSL5 or MEIKIN Closed in the default model.

13. MAR02956, EC 6.2.1.3
   9-heptadecenoyl-CoA + AMP + PPi -> 9-heptadecylenic acid + ATP + CoA  (endoplasmic reticulum)
   Genes: ACSL4 or ACSBG1 or ACSL3 or ACSBG2 or SLC27A2 or ACSL1 or ACSL6 or ACSL5 or MEIKIN Closed in the default model.

14. MAR02957, EC 6.2.1.3
   AMP + PPi + stearoyl-CoA -> ATP + CoA + stearate  (endoplasmic reticulum)
   Genes: ACSL4 or ACSBG1 or ACOT2 or ACSL3 or ACSBG2 or SLC27A2 or ACSL1 or ACSL6 or ACOT4 or ACSL5 or MEIKIN
   Evidence: PMID 8584017 Closed in the default model.

15. MAR02959, EC 6.2.1.3
   ATP + CoA + oleate -> AMP + oleoyl-CoA + PPi  (endoplasmic reticulum)
   Genes: ACSL4 or ACSBG1 or ACSL3 or ACSBG2 or SLC27A2 or ACSL1 or ACSL6 or ACSL5 or MEIKIN
   Evidence: PMID 8584017 Closed in the default model.

16. MAR02961, EC 6.2.1.3
   (9E)-octadecenoyl-CoA + AMP + PPi -> ATP + CoA + elaidate  (endoplasmic reticulum)
   Genes: ACSL4 or ACSBG1 or ACSL3 or ACSBG2 or SLC27A2 or ACSL1 or ACSL6 or ACSL5 or MEIKIN Closed in the default model.

17. MAR02962, EC 6.2.1.3
   (13Z)-octadecenoic acid + ATP + CoA -> (13Z)-octadecenoyl-CoA + AMP + PPi  (endoplasmic reticulum)
   Genes: ACSL4 or ACSBG1 or ACSL3 or ACSBG2 or SLC27A2 or ACSL1 or ACSL6 or ACSL5 or MEIKIN Closed in the default model.

18. MAR02963, EC 6.2.1.3
   AMP + cis-vaccenoyl-CoA + PPi -> ATP + cis-vaccenic acid + CoA  (endoplasmic reticulum)
   Genes: ACSL4 or ACSBG1 or ACSL3 or ACSBG2 or SLC27A2 or ACSL1 or ACSL6 or ACSL5 or MEIKIN Closed in the default model.

19. MAR02964, EC 6.2.1.3
   (6Z,9Z)-octadecadienoic acid + ATP + CoA -> (6Z,9Z)-octadecadienoyl-CoA + AMP + PPi  (endoplasmic reticulum)
   Genes: ACSL4 or ACSBG1 or ACSL3 or ACSBG2 or SLC27A2 or ACSL1 or ACSL6 or ACSL5 or MEIKIN Closed in the default model.

20. MAR02965, EC 6.2.1.3
   AMP + nonadecanoyl-CoA + PPi -> ATP + CoA + nonadecylic acid  (endoplasmic reticulum)
   Genes: ACSL4 or ACSBG1 or ACSL3 or ACSBG2 or SLC27A2 or ACSL1 or ACSL6 or ACSL5 or MEIKIN Closed in the default model.

21. MAR02966, EC 6.2.1.3
   AMP + eicosanoyl-CoA + PPi -> ATP + CoA + eicosanoate  (endoplasmic reticulum)
   Genes: ACSL4 or ACSBG1 or ACSL3 or ACSBG2 or SLC27A2 or ACSL1 or ACSL6 or ACSL5 or MEIKIN Closed in the default model.

22. MAR02967, EC 6.2.1.3
   (11Z)-eicosenoyl-CoA + AMP + PPi -> ATP + cis-gondoic acid + CoA  (endoplasmic reticulum)
   Genes: ACSL4 or ACSBG1 or ACSL3 or ACSBG2 or SLC27A2 or ACSL1 or ACSL6 or ACSL5 or MEIKIN Closed in the default model.

23. MAR02968, EC 6.2.1.3
   (13Z)-eicosenoic acid + ATP + CoA -> (13Z)-eicosenoyl-CoA + AMP + PPi  (endoplasmic reticulum)
   Genes: ACSL4 or ACSBG1 or ACSL3 or ACSBG2 or SLC27A2 or ACSL1 or ACSL6 or ACSL5 or MEIKIN Closed in the default model.

24. MAR02969, EC 6.2.1.3
   9-eicosenoic acid + ATP + CoA -> 9-eicosenoyl-CoA + AMP + PPi  (endoplasmic reticulum)
   Genes: ACSL4 or ACSBG1 or ACSL3 or ACSBG2 or SLC27A2 or ACSL1 or ACSL6 or ACSL5 or MEIKIN Closed in the default model.

25. MAR02970, EC 6.2.1.3
   (8Z,11Z)-eicosadienoyl-CoA + AMP + PPi -> 8,11-eicosadienoic acid + ATP + CoA  (endoplasmic reticulum)
   Genes: ACSL4 or ACSBG1 or ACSL3 or ACSBG2 or SLC27A2 or ACSL1 or ACSL6 or ACSL5 or MEIKIN Closed in the default model.

26. MAR02971, EC 6.2.1.3
   (5Z,8Z,11Z)-eicosatrienoyl-CoA + AMP + PPi -> ATP + CoA + mead acid  (endoplasmic reticulum)
   Genes: ACSL4 or ACSBG1 or ACSL3 or ACSBG2 or SLC27A2 or ACSL1 or ACSL6 or ACSL5 or MEIKIN Closed in the default model.

27. MAR02972, EC 6.2.1.3
   AMP + heneicosanoyl-CoA + PPi -> ATP + CoA + henicosanoic acid  (endoplasmic reticulum)
   Genes: ACSL4 or ACSBG1 or ACSL3 or ACSBG2 or SLC27A2 or ACSL1 or ACSL6 or ACSL5 or MEIKIN Closed in the default model.

28. MAR02973, EC 6.2.1.3
   AMP + docosanoyl-CoA + PPi -> ATP + behenic acid + CoA  (endoplasmic reticulum)
   Genes: ACSL4 or ACSBG1 or ACSL3 or ACSBG2 or SLC27A2 or ACSL1 or ACSL6 or ACSL5 or MEIKIN Closed in the default model.

29. MAR02974, EC 6.2.1.3
   (13Z)-docosenoyl-CoA + AMP + PPi -> ATP + cis-erucic acid + CoA  (endoplasmic reticulum)
   Genes: ACSL4 or ACSBG1 or ACSL3 or ACSBG2 or SLC27A2 or ACSL1 or ACSL6 or ACSL5 or MEIKIN Closed in the default model.

30. MAR02975, EC 6.2.1.3
   (11Z)-docosenoyl-CoA + AMP + PPi -> ATP + cis-cetoleic acid + CoA  (endoplasmic reticulum)
   Genes: ACSL4 or ACSBG1 or ACSL3 or ACSBG2 or SLC27A2 or ACSL1 or ACSL6 or ACSL5 or MEIKIN Closed in the default model.

31. MAR02976, EC 6.2.1.3
   AMP + PPi + tricosanoyl-CoA -> ATP + CoA + tricosanoic acid  (endoplasmic reticulum)
   Genes: ACSL4 or ACSBG1 or ACSL3 or ACSBG2 or SLC27A2 or ACSL1 or ACSL6 or ACSL5 or MEIKIN Closed in the default model.

32. MAR02977, EC 6.2.1.3
   AMP + PPi + tetracosanoyl-CoA -> ATP + CoA + lignocerate  (endoplasmic reticulum)
   Genes: ACSL4 or ACSBG1 or ACSL3 or ACSBG2 or SLC27A2 or ACSL1 or ACSL6 or ACSL5 or MEIKIN Closed in the default model.

33. MAR02978, EC 6.2.1.3
   (15Z)-tetracosenoyl-CoA + AMP + PPi -> ATP + CoA + nervonic acid  (endoplasmic reticulum)
   Genes: ACSL4 or ACSBG1 or ACSL3 or ACSBG2 or SLC27A2 or ACSL1 or ACSL6 or ACSL5 or MEIKIN Closed in the default model.

34. MAR02979, EC 6.2.1.3
   AMP + hexacosanoyl-CoA + PPi -> ATP + cerotic acid + CoA  (endoplasmic reticulum)
   Genes: ACSL4 or ACSBG1 or ACSL3 or ACSBG2 or SLC27A2 or ACSL1 or ACSL6 or ACSL5 or MEIKIN Closed in the default model.

35. MAR02980, EC 6.2.1.3
   AMP + hexacosenoyl-CoA + PPi -> ATP + CoA + ximenic acid  (endoplasmic reticulum)
   Genes: ACSL4 or ACSBG1 or ACSL3 or ACSBG2 or SLC27A2 or ACSL1 or ACSL6 or ACSL5 or MEIKIN Closed in the default model.

36. MAR02981, EC 6.2.1.3
   AMP + linolenoyl-CoA + PPi -> ATP + CoA + linolenate  (endoplasmic reticulum)
   Genes: ACSL4 or ACSBG1 or ACSL3 or ACSBG2 or SLC27A2 or ACSL1 or ACSL6 or ACSL5 or MEIKIN Closed in the default model.

37. MAR02982, EC 6.2.1.3
   (6Z,9Z,12Z,15Z)-octadecatetraenoyl-CoA + AMP + PPi <-> ATP + CoA + stearidonic acid  (endoplasmic reticulum)
   Genes: ACSL4 or ACSBG1 or ACSL3 or ACSBG2 or SLC27A2 or ACSL1 or ACSL6 or ACSL5 or MEIKIN

38. MAR02983, EC 6.2.1.3
   (8Z,11Z,14Z,17Z)-eicosatetraenoyl-CoA + AMP + PPi -> ATP + CoA + omega-3-arachidonic acid  (endoplasmic reticulum)
   Genes: ACSL4 or ACSBG1 or ACSL3 or ACSBG2 or SLC27A2 or ACSL1 or ACSL6 or ACSL5 or MEIKIN Closed in the default model.

39. MAR02984, EC 6.2.1.3
   (5Z,8Z,11Z,14Z,17Z)-eicosapentaenoyl-CoA + AMP + PPi -> ATP + CoA + EPA  (endoplasmic reticulum)
   Genes: ACSL4 or ACSBG1 or ACSL3 or ACSBG2 or SLC27A2 or ACSL1 or ACSL6 or ACSL5 or MEIKIN
   Evidence: PMID 10479480, 9784915, 10479480, 9784915 Closed in the default model.

40. MAR02985, EC 6.2.1.3
   (7Z,10Z,13Z,16Z,19Z)-docosapentaenoyl-CoA + AMP + PPi -> ATP + CoA + DPA  (endoplasmic reticulum)
   Genes: ACSL4 or ACSBG1 or ACSL3 or ACSBG2 or SLC27A2 or ACSL1 or ACSL6 or ACSL5 or MEIKIN Closed in the default model.

41. MAR02986, EC 6.2.1.3
   (9Z,12Z,15Z,18Z,21Z)-TPA + ATP + CoA -> (9Z,12Z,15Z,18Z,21Z)-tetracosapentaenoyl-CoA + AMP + PPi  (endoplasmic reticulum)
   Genes: ACSL4 or ACSBG1 or ACSL3 or ACSBG2 or SLC27A2 or ACSL1 or ACSL6 or ACSL5 or MEIKIN Closed in the default model.

42. MAR02987, EC 6.2.1.3
   (6Z,9Z,12Z,15Z,18Z,21Z)-THA + ATP + CoA -> (6Z,9Z,12Z,15Z,18Z,21Z)-tetracosahexaenoyl-CoA + AMP + PPi  (endoplasmic reticulum)
   Genes: ACSL4 or ACSBG1 or ACSL3 or ACSBG2 or SLC27A2 or ACSL1 or ACSL6 or ACSL5 or MEIKIN
   Evidence: PMID 9784915, 9784915 Closed in the default model.

43. MAR02988, EC 6.2.1.3
   (4Z,7Z,10Z,13Z,16Z,19Z)-docosahexaenoyl-CoA + AMP + PPi -> ATP + CoA + DHA  (endoplasmic reticulum)
   Genes: ACSL4 or ACSBG1 or ACSL3 or ACSBG2 or SLC27A2 or ACSL1 or ACSL6 or ACSL5 or MEIKIN Closed in the default model.

44. MAR02989, EC 6.2.1.3
   (11Z,14Z,17Z)-eicosatrienoic acid + ATP + CoA -> (11Z,14Z,17Z)-eicosatrienoyl-CoA + AMP + PPi  (endoplasmic reticulum)
   Genes: ACSL4 or ACSBG1 or ACSL3 or ACSBG2 or SLC27A2 or ACSL1 or ACSL6 or ACSL5 or MEIKIN Closed in the default model.

45. MAR02990, EC 6.2.1.3
   13,16,19-docosatrienoic acid + ATP + CoA -> 13,16,19-docosatrienoyl-CoA + AMP + PPi  (endoplasmic reticulum)
   Genes: ACSL4 or ACSBG1 or ACSL3 or ACSBG2 or SLC27A2 or ACSL1 or ACSL6 or ACSL5 or MEIKIN Closed in the default model.

46. MAR02991, EC 6.2.1.3
   AMP + linoleoyl-CoA + PPi <-> ATP + CoA + linoleate  (endoplasmic reticulum)
   Genes: ACSL4 or ACSBG1 or ACSL3 or ACSBG2 or SLC27A2 or ACSL1 or ACSL6 or ACSL5 or MEIKIN
   Evidence: PMID 8584017

47. MAR02992, EC 6.2.1.3
   AMP + gamma-linolenoyl-CoA + PPi -> ATP + CoA + gamma-linolenate  (endoplasmic reticulum)
   Genes: ACSL4 or ACSBG1 or ACSL3 or ACSBG2 or SLC27A2 or ACSL1 or ACSL6 or ACSL5 or MEIKIN
   Evidence: PMID 8584017 Closed in the default model.

48. MAR02994, EC 6.2.1.3
   AMP + dihomo-gamma-linolenoyl-CoA + PPi <-> ATP + CoA + dihomo-gamma-linolenate  (endoplasmic reticulum)
   Genes: ACSL4 or ACSBG1 or ACSL3 or ACSBG2 or SLC27A2 or ACSL1 or ACSL6 or ACSL5 or MEIKIN

49. MAR02996, EC 6.2.1.3
   AMP + arachidonyl-CoA + PPi -> arachidonate + ATP + CoA  (endoplasmic reticulum)
   Genes: ACSL4 or ACSBG1 or ACSL3 or ACSBG2 or SLC27A2 or ACSL1 or ACSL6 or ACSL5 or MEIKIN
   Evidence: PMID 8584017, 12525535, 11889465 Closed in the default model.

50. MAR02998, EC 6.2.1.3
   (7Z,10Z,13Z,16Z)-docosatetraenoyl-CoA + AMP + PPi -> adrenic acid + ATP + CoA  (endoplasmic reticulum)
   Genes: ACSL4 or ACSBG1 or ACSL3 or ACSBG2 or SLC27A2 or ACSL1 or ACSL6 or ACSL5 or MEIKIN Closed in the default model.

51. MAR02999, EC 6.2.1.3
   (9Z,12Z,15Z,18Z)-TTA + ATP + CoA -> (9Z,12Z,15Z,18Z)-tetracosatetraenoyl-CoA + AMP + PPi  (endoplasmic reticulum)
   Genes: ACSL4 or ACSBG1 or ACSL3 or ACSBG2 or SLC27A2 or ACSL1 or ACSL6 or ACSL5 or MEIKIN Closed in the default model.

52. MAR03000, EC 6.2.1.3
   (6Z,9Z,12Z,15Z,18Z)-TPA + ATP + CoA -> (6Z,9Z,12Z,15Z,18Z)-tetracosapentaenoyl-CoA + AMP + PPi  (endoplasmic reticulum)
   Genes: ACSL4 or ACSBG1 or ACSL3 or ACSBG2 or SLC27A2 or ACSL1 or ACSL6 or ACSL5 or MEIKIN
   Evidence: PMID 10479480, 9784915, 10479480, 9784915 Closed in the default model.

53. MAR03001, EC 6.2.1.3
   (4Z,7Z,10Z,13Z,16Z)-DPA + ATP + CoA -> (4Z,7Z,10Z,13Z,16Z)-docosapentaenoyl-CoA + AMP + PPi  (endoplasmic reticulum)
   Genes: ACSL4 or ACSBG1 or ACSL3 or ACSBG2 or SLC27A2 or ACSL1 or ACSL6 or ACSL5 or MEIKIN Closed in the default model.

54. MAR03002, EC 6.2.1.3
   (11Z,14Z)-eicosadienoic acid + ATP + CoA -> (11Z,14Z)-eicosadienoyl-CoA + AMP + PPi  (endoplasmic reticulum)
   Genes: ACSL4 or ACSBG1 or ACSL3 or ACSBG2 or SLC27A2 or ACSL1 or ACSL6 or ACSL5 or MEIKIN Closed in the default model.

55. MAR03003, EC 6.2.1.3
   (13Z,16Z)-docosadienoic acid + ATP + CoA -> (13Z,16Z)-docosadienoyl-CoA + AMP + PPi  (endoplasmic reticulum)
   Genes: ACSL4 or ACSBG1 or ACSL3 or ACSBG2 or SLC27A2 or ACSL1 or ACSL6 or ACSL5 or MEIKIN Closed in the default model.

Genes: ACSL4, ACSBG1, ACSL3, ACSBG2, SLC27A2, ACSL1, ACSL6, ACSL5, MEIKIN, ACOT2, ACOT4